Prevotella_sp._TF2-5_[PrespTF25_FD]-draft (thh32/MiMiC2): (5Z)-dodecenoate biosynthesis I
Organism: Prevotella sp.
30 reactions and 3 genes.

- NADP + R-3-hydroxypalmitoyl-acyl-carrierprotein- ⇌ H+ + NADPH + 3-oxohexadecanoyl-acp in the cytosol. (3R)-3-Hydroxypalmitoyl-[acyl-carrier-protein]:NADP+ oxidoreductase (EC 1.1.1.100), encoded by scaffold00006_197374_196649.
- NADP + D-3-Hydroxyhexanoyl-[acp] ⇌ H+ + NADPH + 3-Oxohexanoyl-[acp] in the cytosol. (3R)-3-Hydroxyhexanoyl-[acyl-carrier-protein]:NADP+ oxidoreductase (EC 1.1.1.100), encoded by scaffold00006_197374_196649.
- NADP + (R)-3-Hydroxybutanoyl-[acyl-carrier protein] ⇌ H+ + NADPH + Acetoacetyl-ACP in the cytosol. (3R)-3-Hydroxybutanoyl-[acyl-carrier protein]:NADP+ oxidoreductase (EC 1.1.1.100), encoded by scaffold00006_197374_196649.
- NADP + D-3-Hydroxydodecanoyl-[acp] ⇌ H+ + NADPH + 3-oxododecanoyl-acp in the cytosol. (3R)-3-Hydroxydodecanoyl-[acyl-carrier-protein]:NADP+ oxidoreductase (EC 1.1.1.100), encoded by scaffold00006_197374_196649.
- NADP + (R)-3-Hydroxyoctanoyl-[acyl-carrier protein] ⇌ H+ + NADPH + 3-oxooctanoyl-acp in the cytosol. (3R)-3-Hydroxyoctanoyl-[acyl-carrier-protein]:NADP+ oxidoreductase (EC 1.1.1.100), encoded by scaffold00006_197374_196649.
- NADP + HMA ⇌ H+ + NADPH + 3-oxotetradecanoyl-acp in the cytosol. (3R)-3-Hydroxytetradecanoyl-[acyl-carrier-protein]:NADP+ oxidoreductase (EC 1.1.1.100), encoded by scaffold00006_197374_196649.
- H+ + Octanoyl-ACP + Malonyl-acyl-carrierprotein- → CO2 + 3-oxodecanoyl-acp + ACP in the cytosol. Octanoyl-[acyl-carrier protein]:malonyl-[acyl-carrier-protein] C-acyltransferase (decarboxylating) (EC 2.3.1.179, 2.3.1.41), encoded by scaffold00003_2455_3417 or scaffold00005_161952_163208.
- H+ + NADPH + 3-oxodecanoyl-acp → NADP + (R)-3-Hydroxydecanoyl-[acyl-carrier protein] in the cytosol. (3R)-3-Hydroxydecanoyl-[acyl-carrier-protein]:NADP+ oxidoreductase (EC 1.1.1.100), encoded by scaffold00006_197374_196649.
- H+ + Malonyl-acyl-carrierprotein- + Myristoyl-ACP → CO2 + 3-oxohexadecanoyl-acp + ACP in the cytosol. Tetradecanoyl-[acyl-carrier protein]:malonyl-[acyl-carrier-protein] C-acyltransferase (decarboxylating) (EC 2.3.1.179, 2.3.1.41), encoded by scaffold00003_2455_3417 or scaffold00005_161952_163208.
- H+ + Malonyl-acyl-carrierprotein- + Dodecanoyl-ACP → CO2 + 3-oxotetradecanoyl-acp + ACP in the cytosol. dodecanoyl-[acyl-carrier-protein]:malonyl-[acyl-carrier-protein] C-acyltransferase (decarboxylating) (EC 2.3.1.179, 2.3.1.41), encoded by scaffold00003_2455_3417 or scaffold00005_161952_163208.
- H+ + Malonyl-acyl-carrierprotein- + Butyryl-ACP → CO2 + 3-Oxohexanoyl-[acp] + ACP in the cytosol. butyryl-[acyl-carrier protein]:malonyl-[acyl-carrier-protein] C-acyltransferase (decarboxylating) (EC 2.3.1.179, 2.3.1.41), encoded by scaffold00003_2455_3417 or scaffold00005_161952_163208.
- H+ + Malonyl-acyl-carrierprotein- + Decanoyl-ACP → CO2 + 3-oxododecanoyl-acp + ACP in the cytosol. Decanoyl-[acyl-carrier protein]:malonyl-[acyl-carrier-protein] C-acyltransferase (decarboxylating) (EC 2.3.1.179, 2.3.1.41), encoded by scaffold00003_2455_3417 or scaffold00005_161952_163208.
- H+ + Malonyl-acyl-carrierprotein- + Hexanoyl-ACP → CO2 + 3-oxooctanoyl-acp + ACP in the cytosol. hexanoyl-[acyl-carrier protein]:malonyl-[acyl-carrier-protein] C-acyltransferase (decarboxylating) (EC 2.3.1.179, 2.3.1.41), encoded by scaffold00003_2455_3417 or scaffold00005_161952_163208.
- H+ + Malonyl-acyl-carrierprotein- + cis-dec-3-enoyl-[acyl-carrier protein] → CO2 + ACP + 3-oxo-cis-dodec-5-enoyl-[acyl-carrier protein] in the cytosol. 3-oxoacyl-[acyl-carrier-protein] synthase (n-C12:1) (EC 2.3.1.179, 2.3.1.41), encoded by scaffold00005_161952_163208.
- H+ + NADPH + 3-oxo-cis-dodec-5-enoyl-[acyl-carrier protein] ⇌ NADP + (R)-3-hydroxy-cis-dodec-5-enoyl-[acyl-carrier protein] in the cytosol. 3-oxoacyl-[acyl-carrier-protein] reductase (n-C12:1) (EC 1.1.1.100), encoded by scaffold00006_197374_196649.
- H+ + Malonyl-acyl-carrierprotein- + cis-dodec-5-enoyl-[acyl-carrier protein] → CO2 + ACP + 3-oxo-cis-myristol-7-eoyl-[acyl-carrier protein] in the cytosol. 3-oxoacyl-[acyl-carrier-protein] synthase (n-C14:1) (EC 2.3.1.179, 2.3.1.41), encoded by scaffold00005_161952_163208.
- H+ + NADPH + 3-oxo-cis-myristol-7-eoyl-[acyl-carrier protein] ⇌ NADP + (R)-3-hydroxy-cis-myristol-7-eoyl-[acyl-carrier protein] in the cytosol. 3-oxoacyl-[acyl-carrier-protein] reductase (n-C14:1) (EC 1.1.1.100), encoded by scaffold00006_197374_196649.
- H+ + Malonyl-acyl-carrierprotein- + Tetradecenoyl-ACP → CO2 + ACP + 3-oxo-cis-palm-9-eoyl-[acyl-carrier protein] in the cytosol. 3-oxoacyl-[acyl-carrier-protein] synthase (n-C16:1) (EC 2.3.1.179, 2.3.1.41), encoded by scaffold00005_161952_163208.
- H+ + NADPH + 3-oxo-cis-palm-9-eoyl-[acyl-carrier protein] ⇌ NADP + (R)-3-hydroxy-cis-palm-9-eoyl-[acyl-carrier protein] in the cytosol. 3-oxoacyl-[acyl-carrier-protein] reductase (n-C16:1) (EC 1.1.1.100), encoded by scaffold00006_197374_196649.
- H+ + Malonyl-acyl-carrierprotein- + Palmitoyl-ACP → CO2 + ACP + 3-Oxooctadecanoyl-[acyl-carrier protein] in the cytosol. 3-oxoacyl-[acyl-carrier-protein] synthase (n-C18:0) (EC 2.3.1.179, 2.3.1.41), encoded by scaffold00005_161952_163208.
- H+ + NADPH + 3-Oxooctadecanoyl-[acyl-carrier protein] ⇌ NADP + R-3-Hydroxyoctadecanoyl-acyl-carrierprotein- in the cytosol. 3-oxoacyl-[acyl-carrier-protein] reductase (n-C18:0) (EC 1.1.1.100), encoded by scaffold00006_197374_196649.
- H+ + Malonyl-acyl-carrierprotein- + Hexadecenoyl-ACP → CO2 + ACP + 3-oxo-cis-vacc-11-enoyl-[acyl-carrier protein] in the cytosol. 3-oxoacyl-[acyl-carrier-protein] synthase (n-C18:1) (EC 2.3.1.179, 2.3.1.41), encoded by scaffold00005_161952_163208.
- H+ + NADPH + 3-oxo-cis-vacc-11-enoyl-[acyl-carrier protein] ⇌ NADP + (R)-3-hydroxy-cis-vacc-11-enoyl-[acyl-carrier protein] in the cytosol. 3-oxoacyl-[acyl-carrier-protein] reductase (n-C18:1) (EC 1.1.1.100), encoded by scaffold00006_197374_196649.
- 12 H+ + 8 NADPH + 4 Malonyl-acyl-carrierprotein- + Iso-C6:0 ACP → 4 CO2 + 4 H2O + 8 NADP + 4 ACP + Iso-C14:0 ACP in the cytosol. b-ketoacyl synthetase (Iso-C14:0) (EC 2.3.1.179, 2.3.1.41), encoded by scaffold00005_161952_163208.
- 12 H+ + 8 NADPH + 4 Malonyl-acyl-carrierprotein- + Iso-C7:0 ACP → 4 CO2 + 4 H2O + 8 NADP + 4 ACP + iso-C15:0 ACP in the cytosol. b-ketoacyl synthetase (Iso-C15:0) (EC 2.3.1.179, 2.3.1.41), encoded by scaffold00005_161952_163208.
- 15 H+ + 10 NADPH + 5 Malonyl-acyl-carrierprotein- + Fatty Acid (n-C5:0 ACP) → 5 CO2 + 5 H2O + 10 NADP + 5 ACP + pentadecanoyl-ACP (n-C15:0ACP) in the cytosol. b-ketoacyl synthetase (C15:0) (EC 2.3.1.179, 2.3.1.41), encoded by scaffold00005_161952_163208.
- 15 H+ + 10 NADPH + 5 Malonyl-acyl-carrierprotein- + Iso-C6:0 ACP → 5 CO2 + 5 H2O + 10 NADP + 5 ACP + Iso-C16:0 ACP in the cytosol. b-ketoacyl synthetase (Iso-C16:0) (EC 2.3.1.179, 2.3.1.41), encoded by scaffold00005_161952_163208.
- 18 H+ + 12 NADPH + 6 Malonyl-acyl-carrierprotein- + Fatty Acid (n-C5:0 ACP) → 6 CO2 + 6 H2O + 12 NADP + 6 ACP + heptadecanoyl-ACP (n-C17:0ACP) in the cytosol. b-ketoacyl synthetase (C17:0) (EC 2.3.1.179, 2.3.1.41), encoded by scaffold00005_161952_163208.
- H+ + Malonyl-acyl-carrierprotein- → CO2 + Acetyl-ACP in the cytosol. MALONYL-ACPDECARBOX-RXN (EC 2.3.1.179, 2.3.1.41), encoded by scaffold00005_161952_163208.
- H+ + Malonyl-acyl-carrierprotein- + Acetyl-ACP → CO2 + Acetoacetyl-ACP + ACP in the cytosol. Acyl-[acyl-carrier-protein]:malonyl-[acyl-carrier-protein] C-acyltransferase (decarboxylating) (EC 2.3.1.179, 2.3.1.41), encoded by scaffold00003_2455_3417 or scaffold00005_161952_163208.

Genes: scaffold00006_197374_196649, scaffold00003_2455_3417, scaffold00005_161952_163208